One subsystem of B_thetaiotaomicron_VPI5482 (cumbof/muODE), a genome-scale metabolic model of an organism or community that the file does not name: 3 reactions and 1 gene.

1. 2-iminopropanoate deaminase, EC 3.5.99.10
   H2O + 2-iminiopropanoate -> Pyruvate + NH3  (cytosol)

2. 5,10-Methylenetetrahydrofolate:glycine hydroxymethyltransferase, EC 2.1.2.1
   H2O + Glycine + 5-10-Methylenetetrahydrofolate <-> L-Serine + Tetrahydrofolate  (cytosol)
   Genes: NC_004663_1_757

3. 5,10-methylenetetrahydromethanopterin:glycine hydroxymethyltransferase, EC 2.1.2.1
   L-Serine + H4MPT -> H2O + Glycine + 5,10-Methylenetetrahydromethanopterin  (cytosol)
   Genes: NC_004663_1_757 Closed in the default model.

Subsystem: glycine betaine degradation I